CDP-diacylglycerol biosynthesis I in Eshraghiella crossota DSM 2876
Subsystem of Generated by homology with MetaCyc database (JunGeng/Microbiota-D3), a genome-scale metabolic model of Eshraghiella crossota DSM 2876. It holds 3 reactions and 3 genes.

1. lysophosphatidate acyltransferase;acyl-CoA:1-acyl-sn-glycerol-3-phosphate 2-O-acyltransferase;1-acyl-sn-glycerol-3-phosphate acyltransferase gamma;1-acyl-sn-glycerol-3-phosphate acyltransferase epsilon;1-acyl-sn-glycerol-3-phosphate acyl transferase;1-acyl-sn-glycerol-3-phosphate acyltransferase delta;1-acyl-sn-glycerol-3-phosphate acyltransferase beta;1-acyl-sn-glycero-3-phosphate acyltransferase (RXN-1623), EC 2.3.1.51
   ACYL-COA + ACYL-SN-GLYCEROL-3P → CoA + 1-acyl-2-hexadecenoyl-sn-glycero-3-phosphate  (system)
   Genes: NQ527_RS00855
   Rhea 19710; KEGG R02241

2. phosphatidate cytidylyltransferase;CTP:phosphatidate cytidyltransferase;CDP-diacylglycerol synthase (CDPDIGLYSYN-RXN), EC 2.7.7.41
   CTP + 1-acyl-2-hexadecenoyl-sn-glycero-3-phosphate + H+ → CDP-DAG + diphosphate  (system)
   Genes: NQ527_RS07660
   Rhea 16230; KEGG R01799

3. glycerol-3-phosphate dehydrogenase (GLYC3PDEHYDROGBIOSYN-RXN), EC 1.1.1.94
   glycerone phosphate + NADH-P-OR-NOP + H+ → sn-glycerol 3-phosphate + NAD(P)+  (system)
   Genes: NQ527_RS06220
   Rhea 11094; KEGG R00844, R05680

Genes: NQ527_RS00855, NQ527_RS06220, NQ527_RS07660